Cardiolipin Biosynthesis CL(10:0/a-13:0/15:0/24:0) (SMP0179195)

Organism: Homo sapiens
Category: Metabolic

Reactions among these elements:
1. Dihydroxyacetone phosphate + NADH => Glycerol 3-phosphate + NAD; enzyme: Glycerol-3-phosphate dehydrogenase [NAD(+)], cytoplasmic (GPD1)
2. Decanoyl-CoA + Glycerol 3-phosphate => Coenzyme A + LysoPA(10:0/0:0); enzyme: Glycerol-3-phosphate acyltransferase (GPAM), glycerol-3-phosphate acyltransferase
3. LysoPA(10:0/0:0) + Anteisotridecanoyl-CoA => Coenzyme A + PA(10:0/a-13:0); enzyme: 1-Acyl-sn-glycerol-3-phosphate acyltransferase epsilon

Proteins:
Glycerol-3-phosphate dehydrogenase [NAD(+)], cytoplasmic (GPD1, P21695); 1-Acyl-sn-glycerol-3-phosphate acyltransferase epsilon (AGPAT5, Q9NUQ2); Phosphatidate cytidylyltransferase 2 (CDS2, O95674); CDP-diacylglycerol--glycerol-3-phosphate 3-phosphatidyltransferase, mitochondrial (PGS1, Q32NB8); Phosphatidylglycerophosphatase and protein-tyrosine phosphatase 1 (PTPMT1, Q8WUK0); Cardiolipin synthase (CRLS1, Q9UJA2); Glycerol-3-phosphate acyltransferase

Genes in the diagram:
GPAM

Metabolites:
Anteisotridecanoyl-CoA; CDP-DG(15:0/24:0); Coenzyme A; Cytidine monophosphate; Cytidine triphosphate; Decanoyl-CoA; Dihydroxyacetone phosphate; Glycerol 3-phosphate; Hydrogen Ion; LysoPA(10:0/0:0); NAD; NADH; PA(10:0/a-13:0); PG(16:0/16:0); Phosphate; Pyrophosphate; Water

Description:
Cardiolipin (CL) is an important component of the inner mitochondrial membrane where it constitutes about 20% of the total lipid composition. It is essential for the optimal function of numerous enzymes that are involved in mitochondrial energy metabolism (Wikipedia). Cardiolipin biosynthesis occurs mainly in the mitochondria, but there also exists an alternative synthesis route for CDP-diacylglycerol that takes place in the endoplasmic reticulum. This second route may supplement this pathway. All membrane-localized enzymes are coloured dark green in the image. First, dihydroxyacetone phosphate (or glycerone phosphate) from glycolysis is used by the cytosolic enzyme glycerol-3-phosphate dehydrogenase [NAD(+)] to synthesize sn-glycerol 3-phosphate. Second, the mitochondrial outer membrane enzyme glycerol-3-phosphate acyltransferase esterifies an acyl-group to the sn-1 position of sn-glycerol 3-phosphate to form 1-acyl-sn-glycerol 3-phosphate (lysophosphatidic acid or LPA). Third, the enzyme 1-acyl-sn-glycerol-3-phosphate acyltransferase converts LPA into phosphatidic acid (PA or 1,2-diacyl-sn-glycerol 3-phosphate) by esterifying an acyl-group to the sn-2 position of the glycerol backbone. PA is then transferred to the inner mitochondrial membrane to continue cardiolipin synthesis. Fourth, magnesium-dependent phosphatidate cytidylyltransferase catalyzes the conversion of PA into CDP-diacylglycerol. Fifth, CDP-diacylglycerol--glycerol-3-phosphate 3-phosphatidyltransferase synthesizes phosphatidylglycerophosphate (PGP). Sixth, phosphatidylglycerophosphatase and protein-tyrosine phosphatase dephosphorylates PGP to form phosphatidylglycerol (PG). Last, cardiolipin synthase catalyzes the synthesis of cardiolipin by transferring a phosphatidyl group from a second CDP-diacylglycerol to PG. It requires a divalent metal cation cofactor.

References:
PMID 16678169, PMID 21173190, PMID 22409430, PMID 18238778, PMID 16460752, PMID 24549054, PMID 7772607, PMID 14702039, PMID 17974005